One subsystem of ecModel_batch (SysBioChalmers/EnzymeConstrained_humanModels), a genome-scale metabolic model of Homo sapiens: 105 reactions and 19 genes.

1. (No1)
   arachidonate [cytosol] + H+ [cytosol] + NADPH [cytosol] + 2 O2 [cytosol] + 5.2659e-08 prot_P23219 [extracellular] → H2O [cytosol] + NADP+ [cytosol] + prostaglandin H2 [cytosol]
   Genes: PTGS1

2. (No1)
   arachidonate [endoplasmic reticulum] + H+ [endoplasmic reticulum] + NADPH [endoplasmic reticulum] + 2 O2 [endoplasmic reticulum] + 5.2659e-08 prot_P23219 [extracellular] → H2O [endoplasmic reticulum] + NADP+ [endoplasmic reticulum] + prostaglandin H2 [endoplasmic reticulum]
   Genes: PTGS1

3. (reversible) (No1)
   prostaglandin H2 [endoplasmic reticulum] + 0.00010522 prot_P41222 [extracellular] → prostaglandin D2 [endoplasmic reticulum]
   Genes: PTGDS

4. (No1)
   prostaglandin D2 [endoplasmic reticulum] + 0.00010522 prot_P41222 [extracellular] → prostaglandin H2 [endoplasmic reticulum]
   Genes: PTGDS

5. (reversible) (arm)
   prostaglandin H2 → pmet_HMR_8560_REV  (endoplasmic reticulum)
   Genes: PTGES3 or PTGES2 or PTGES

6. (reversible) (No1)
   5.5556e-06 prot_Q15185 [extracellular] + pmet_HMR_8560_REV [endoplasmic reticulum] → prostaglandin E2 [endoplasmic reticulum]
   Genes: PTGES3

7. (arm)
   prostaglandin E2 → pmet_HMR_8560  (endoplasmic reticulum)
   Genes: PTGES3 or PTGES2 or PTGES

8. (No1)
   3.7037e-06 prot_Q15185 [extracellular] + pmet_HMR_8560 [endoplasmic reticulum] → prostaglandin H2 [endoplasmic reticulum]
   Genes: PTGES3

9. (No2)
   3.7037e-06 prot_Q9H7Z7 [extracellular] + pmet_HMR_8560 [endoplasmic reticulum] → prostaglandin H2 [endoplasmic reticulum]
   Genes: PTGES2

10. (No3)
   3.7037e-06 prot_O14684 [extracellular] + pmet_HMR_8560 [endoplasmic reticulum] → prostaglandin H2 [endoplasmic reticulum]
   Genes: PTGES

11. (reversible) (No2)
   5.5556e-06 prot_Q9H7Z7 [extracellular] + pmet_HMR_8560_REV [endoplasmic reticulum] → prostaglandin E2 [endoplasmic reticulum]
   Genes: PTGES2

12. (reversible) (No3)
   5.5556e-06 prot_O14684 [extracellular] + pmet_HMR_8560_REV [endoplasmic reticulum] → prostaglandin E2 [endoplasmic reticulum]
   Genes: PTGES

13. Acyl Coenzyme A Oxidase (arm)
   O2 + omega-COOH-dinor-LTE4-CoA → pmet_RE3580X  (peroxisome)
   Genes: ACAA1 or ACOX3 or ACOX1

14. Acyl Coenzyme A Oxidase (No1)
   1.8769e-05 prot_P09110 [extracellular] + pmet_RE3580X [peroxisome] → 18-COOH-(16E)-dinor-LTE5-CoA [peroxisome] + H2O2 [peroxisome]
   Genes: ACAA1

15. Acyl Coenzyme A Oxidase (No2)
   12.8601 prot_O15254 [extracellular] + pmet_RE3580X [peroxisome] → 18-COOH-(16E)-dinor-LTE5-CoA [peroxisome] + H2O2 [peroxisome]
   Genes: ACOX3

16. Acyl Coenzyme A Oxidase (No3)
   12.8601 prot_Q15067 [extracellular] + pmet_RE3580X [peroxisome] → 18-COOH-(16E)-dinor-LTE5-CoA [peroxisome] + H2O2 [peroxisome]
   Genes: ACOX1

17. HMR_8552
   H2O + LTD4 → glycine + leukotriene E4  (cytosol)

18. (reversible)
   glycine + leukotriene E4 → H2O + LTD4  (cytosol)

19. Formation of Thromboxane B2
   H2O + thromboxane A2 → Thromboxane B2  (cytosol)

20. NAD Dependent 11-Hydroxythromboxane B2 Dehydrogenase
   NAD+ + Thromboxane B2 → 11-dehydro-thromboxane B2 + H+ + NADH  (cytosol)

21. Formation of Thromboxane B2 (reversible)
   Thromboxane B2 → H2O + thromboxane A2  (cytosol)

22. (arm)
   (13E)-11alpha-hydroxy-9,15-dioxoprost-13-enoate + H+ + NADPH → pmet_HMR_8546  (cytosol)
   Genes: DHRS4 or CBR1 or CBR3

23. (No1)
   1.5518e-06 prot_Q9BTZ2 [extracellular] + pmet_HMR_8546 [cytosol] → NADP+ [cytosol] + prostaglandin E1 [cytosol]
   Genes: DHRS4

24. (reversible) (arm)
   NADP+ + prostaglandin E1 → pmet_HMR_8546_REV  (cytosol)
   Genes: DHRS4 or CBR1 or CBR3

25. (reversible) (No1)
   1.1431e-06 prot_Q9BTZ2 [extracellular] + pmet_HMR_8546_REV [cytosol] → (13E)-11alpha-hydroxy-9,15-dioxoprost-13-enoate [cytosol] + H+ [cytosol] + NADPH [cytosol]
   Genes: DHRS4

26. (reversible) (No2)
   1.1431e-06 prot_P16152 [extracellular] + pmet_HMR_8546_REV [cytosol] → (13E)-11alpha-hydroxy-9,15-dioxoprost-13-enoate [cytosol] + H+ [cytosol] + NADPH [cytosol]
   Genes: CBR1

27. (reversible) (No3)
   1.1431e-06 prot_O75828 [extracellular] + pmet_HMR_8546_REV [cytosol] → (13E)-11alpha-hydroxy-9,15-dioxoprost-13-enoate [cytosol] + H+ [cytosol] + NADPH [cytosol]
   Genes: CBR3

28. (No2)
   1.5518e-06 prot_P16152 [extracellular] + pmet_HMR_8546 [cytosol] → NADP+ [cytosol] + prostaglandin E1 [cytosol]
   Genes: CBR1

29. (No3)
   1.5518e-06 prot_O75828 [extracellular] + pmet_HMR_8546 [cytosol] → NADP+ [cytosol] + prostaglandin E1 [cytosol]
   Genes: CBR3

30. (arm)
   H2O + leukotriene C4 → pmet_HMR_8548  (endoplasmic reticulum)
   Genes: GGT1 or GGT7

31. (No1)
   2.4155e-07 prot_P19440 [extracellular] + pmet_HMR_8548 [endoplasmic reticulum] → glutamate [endoplasmic reticulum] + LTD4 [endoplasmic reticulum]
   Genes: GGT1

32. (reversible) (arm)
   glutamate + LTD4 → pmet_HMR_8548_REV  (endoplasmic reticulum)
   Genes: GGT1 or GGT7

33. (reversible) (No1)
   2.4155e-07 prot_P19440 [extracellular] + pmet_HMR_8548_REV [endoplasmic reticulum] → H2O [endoplasmic reticulum] + leukotriene C4 [endoplasmic reticulum]
   Genes: GGT1

34. (reversible) (No2)
   2.4155e-07 prot_Q9UJ14 [extracellular] + pmet_HMR_8548_REV [endoplasmic reticulum] → H2O [endoplasmic reticulum] + leukotriene C4 [endoplasmic reticulum]
   Genes: GGT7

35. (No2)
   2.4155e-07 prot_Q9UJ14 [extracellular] + pmet_HMR_8548 [endoplasmic reticulum] → glutamate [endoplasmic reticulum] + LTD4 [endoplasmic reticulum]
   Genes: GGT7

36. Long-Chain-Fatty-Acid- Coenzyme A Ligase (arm)
   6,7-dihydro-5-oxo-12-epi-LTB4 + ATP + CoA → pmet_RE3335M  (mitochondria)
   Genes: ACSL4 or ACSL3 or ACSL1 or ACSL5

37. Long-Chain-Fatty-Acid- Coenzyme A Ligase (No1)
   0.0095785 prot_O60488 [extracellular] + pmet_RE3335M [mitochondria] → 5-oxo-12(R)-hydroxy-eicosa-(8E,10E,14Z)-trienoyl-CoA [mitochondria] + AMP [mitochondria] + PPi [mitochondria]
   Genes: ACSL4

38. Long-Chain-Fatty-Acid- Coenzyme A Ligase (reversible) (arm)
   5-oxo-12(R)-hydroxy-eicosa-(8E,10E,14Z)-trienoyl-CoA + AMP + PPi → pmet_RE3335M_REV  (mitochondria)
   Genes: ACSL4 or ACSL3 or ACSL1 or ACSL5

39. Long-Chain-Fatty-Acid- Coenzyme A Ligase (reversible) (No1)
   0.00023148 prot_O60488 [extracellular] + pmet_RE3335M_REV [mitochondria] → 6,7-dihydro-5-oxo-12-epi-LTB4 [mitochondria] + ATP [mitochondria] + CoA [mitochondria]
   Genes: ACSL4

40. Long-Chain-Fatty-Acid- Coenzyme A Ligase (reversible) (No2)
   0.00023148 prot_O95573 [extracellular] + pmet_RE3335M_REV [mitochondria] → 6,7-dihydro-5-oxo-12-epi-LTB4 [mitochondria] + ATP [mitochondria] + CoA [mitochondria]
   Genes: ACSL3

41. Long-Chain-Fatty-Acid- Coenzyme A Ligase (reversible) (No3)
   0.00023148 prot_P33121 [extracellular] + pmet_RE3335M_REV [mitochondria] → 6,7-dihydro-5-oxo-12-epi-LTB4 [mitochondria] + ATP [mitochondria] + CoA [mitochondria]
   Genes: ACSL1

42. Long-Chain-Fatty-Acid- Coenzyme A Ligase (reversible) (No4)
   0.00023148 prot_Q9ULC5 [extracellular] + pmet_RE3335M_REV [mitochondria] → 6,7-dihydro-5-oxo-12-epi-LTB4 [mitochondria] + ATP [mitochondria] + CoA [mitochondria]
   Genes: ACSL5

43. Long-Chain-Fatty-Acid- Coenzyme A Ligase (No2)
   0.0095785 prot_O95573 [extracellular] + pmet_RE3335M [mitochondria] → 5-oxo-12(R)-hydroxy-eicosa-(8E,10E,14Z)-trienoyl-CoA [mitochondria] + AMP [mitochondria] + PPi [mitochondria]
   Genes: ACSL3

44. Long-Chain-Fatty-Acid- Coenzyme A Ligase (No3)
   0.0095785 prot_P33121 [extracellular] + pmet_RE3335M [mitochondria] → 5-oxo-12(R)-hydroxy-eicosa-(8E,10E,14Z)-trienoyl-CoA [mitochondria] + AMP [mitochondria] + PPi [mitochondria]
   Genes: ACSL1

45. Long-Chain-Fatty-Acid- Coenzyme A Ligase (No4)
   0.0095785 prot_Q9ULC5 [extracellular] + pmet_RE3335M [mitochondria] → 5-oxo-12(R)-hydroxy-eicosa-(8E,10E,14Z)-trienoyl-CoA [mitochondria] + AMP [mitochondria] + PPi [mitochondria]
   Genes: ACSL5

46. Long-Chain-Fatty-Acid- Coenzyme A Ligase (arm)
   6,7-dihydro-5-oxo-12-epi-LTB4 + ATP + CoA → pmet_RE3335R  (endoplasmic reticulum)
   Genes: ACSL4 or ACSL3 or SLC27A2 or ACSL1 or ACSL5

47. Long-Chain-Fatty-Acid- Coenzyme A Ligase (No1)
   0.0095785 prot_O60488 [extracellular] + pmet_RE3335R [endoplasmic reticulum] → 5-oxo-12(R)-hydroxy-eicosa-(8E,10E,14Z)-trienoyl-CoA [endoplasmic reticulum] + AMP [endoplasmic reticulum] + PPi [endoplasmic reticulum]
   Genes: ACSL4

48. Long-Chain-Fatty-Acid- Coenzyme A Ligase (reversible) (arm)
   5-oxo-12(R)-hydroxy-eicosa-(8E,10E,14Z)-trienoyl-CoA + AMP + PPi → pmet_RE3335R_REV  (endoplasmic reticulum)
   Genes: ACSL4 or ACSL3 or SLC27A2 or ACSL1 or ACSL5

49. Long-Chain-Fatty-Acid- Coenzyme A Ligase (reversible) (No1)
   0.00023148 prot_O60488 [extracellular] + pmet_RE3335R_REV [endoplasmic reticulum] → 6,7-dihydro-5-oxo-12-epi-LTB4 [endoplasmic reticulum] + ATP [endoplasmic reticulum] + CoA [endoplasmic reticulum]
   Genes: ACSL4

50. Long-Chain-Fatty-Acid- Coenzyme A Ligase (reversible) (No2)
   0.00023148 prot_O95573 [extracellular] + pmet_RE3335R_REV [endoplasmic reticulum] → 6,7-dihydro-5-oxo-12-epi-LTB4 [endoplasmic reticulum] + ATP [endoplasmic reticulum] + CoA [endoplasmic reticulum]
   Genes: ACSL3

51. Long-Chain-Fatty-Acid- Coenzyme A Ligase (reversible) (No3)
   0.00023148 prot_O14975 [extracellular] + pmet_RE3335R_REV [endoplasmic reticulum] → 6,7-dihydro-5-oxo-12-epi-LTB4 [endoplasmic reticulum] + ATP [endoplasmic reticulum] + CoA [endoplasmic reticulum]
   Genes: SLC27A2

52. Long-Chain-Fatty-Acid- Coenzyme A Ligase (reversible) (No4)
   0.00023148 prot_P33121 [extracellular] + pmet_RE3335R_REV [endoplasmic reticulum] → 6,7-dihydro-5-oxo-12-epi-LTB4 [endoplasmic reticulum] + ATP [endoplasmic reticulum] + CoA [endoplasmic reticulum]
   Genes: ACSL1

53. Long-Chain-Fatty-Acid- Coenzyme A Ligase (reversible) (No5)
   0.00023148 prot_Q9ULC5 [extracellular] + pmet_RE3335R_REV [endoplasmic reticulum] → 6,7-dihydro-5-oxo-12-epi-LTB4 [endoplasmic reticulum] + ATP [endoplasmic reticulum] + CoA [endoplasmic reticulum]
   Genes: ACSL5

54. Long-Chain-Fatty-Acid- Coenzyme A Ligase (No2)
   0.0095785 prot_O95573 [extracellular] + pmet_RE3335R [endoplasmic reticulum] → 5-oxo-12(R)-hydroxy-eicosa-(8E,10E,14Z)-trienoyl-CoA [endoplasmic reticulum] + AMP [endoplasmic reticulum] + PPi [endoplasmic reticulum]
   Genes: ACSL3

55. Long-Chain-Fatty-Acid- Coenzyme A Ligase (No3)
   0.0095785 prot_O14975 [extracellular] + pmet_RE3335R [endoplasmic reticulum] → 5-oxo-12(R)-hydroxy-eicosa-(8E,10E,14Z)-trienoyl-CoA [endoplasmic reticulum] + AMP [endoplasmic reticulum] + PPi [endoplasmic reticulum]
   Genes: SLC27A2

56. Long-Chain-Fatty-Acid- Coenzyme A Ligase (No4)
   0.0095785 prot_P33121 [extracellular] + pmet_RE3335R [endoplasmic reticulum] → 5-oxo-12(R)-hydroxy-eicosa-(8E,10E,14Z)-trienoyl-CoA [endoplasmic reticulum] + AMP [endoplasmic reticulum] + PPi [endoplasmic reticulum]
   Genes: ACSL1

57. Long-Chain-Fatty-Acid- Coenzyme A Ligase (No5)
   0.0095785 prot_Q9ULC5 [extracellular] + pmet_RE3335R [endoplasmic reticulum] → 5-oxo-12(R)-hydroxy-eicosa-(8E,10E,14Z)-trienoyl-CoA [endoplasmic reticulum] + AMP [endoplasmic reticulum] + PPi [endoplasmic reticulum]
   Genes: ACSL5

58. Long-Chain-Fatty-Acid- Coenzyme A Ligase (arm)
   6,7-dihydro-5-oxo-12-epi-LTB4 + ATP + CoA → pmet_RE3335X  (peroxisome)
   Genes: ACSL4 or ACSL3 or SLC27A2 or ACSL1 or ACSL5

59. Long-Chain-Fatty-Acid- Coenzyme A Ligase (No1)
   0.0095785 prot_O60488 [extracellular] + pmet_RE3335X [peroxisome] → 5-oxo-12(R)-hydroxy-eicosa-(8E,10E,14Z)-trienoyl-CoA [peroxisome] + AMP [peroxisome] + PPi [peroxisome]
   Genes: ACSL4

60. Long-Chain-Fatty-Acid- Coenzyme A Ligase (reversible) (arm)
   5-oxo-12(R)-hydroxy-eicosa-(8E,10E,14Z)-trienoyl-CoA + AMP + PPi → pmet_RE3335X_REV  (peroxisome)
   Genes: ACSL4 or ACSL3 or SLC27A2 or ACSL1 or ACSL5

61. Long-Chain-Fatty-Acid- Coenzyme A Ligase (reversible) (No1)
   0.00023148 prot_O60488 [extracellular] + pmet_RE3335X_REV [peroxisome] → 6,7-dihydro-5-oxo-12-epi-LTB4 [peroxisome] + ATP [peroxisome] + CoA [peroxisome]
   Genes: ACSL4

62. Long-Chain-Fatty-Acid- Coenzyme A Ligase (reversible) (No2)
   0.00023148 prot_O95573 [extracellular] + pmet_RE3335X_REV [peroxisome] → 6,7-dihydro-5-oxo-12-epi-LTB4 [peroxisome] + ATP [peroxisome] + CoA [peroxisome]
   Genes: ACSL3

63. Long-Chain-Fatty-Acid- Coenzyme A Ligase (reversible) (No3)
   0.00023148 prot_O14975 [extracellular] + pmet_RE3335X_REV [peroxisome] → 6,7-dihydro-5-oxo-12-epi-LTB4 [peroxisome] + ATP [peroxisome] + CoA [peroxisome]
   Genes: SLC27A2

64. Long-Chain-Fatty-Acid- Coenzyme A Ligase (reversible) (No4)
   0.00023148 prot_P33121 [extracellular] + pmet_RE3335X_REV [peroxisome] → 6,7-dihydro-5-oxo-12-epi-LTB4 [peroxisome] + ATP [peroxisome] + CoA [peroxisome]
   Genes: ACSL1

65. Long-Chain-Fatty-Acid- Coenzyme A Ligase (reversible) (No5)
   0.00023148 prot_Q9ULC5 [extracellular] + pmet_RE3335X_REV [peroxisome] → 6,7-dihydro-5-oxo-12-epi-LTB4 [peroxisome] + ATP [peroxisome] + CoA [peroxisome]
   Genes: ACSL5

66. Long-Chain-Fatty-Acid- Coenzyme A Ligase (No2)
   0.0095785 prot_O95573 [extracellular] + pmet_RE3335X [peroxisome] → 5-oxo-12(R)-hydroxy-eicosa-(8E,10E,14Z)-trienoyl-CoA [peroxisome] + AMP [peroxisome] + PPi [peroxisome]
   Genes: ACSL3

67. Long-Chain-Fatty-Acid- Coenzyme A Ligase (No3)
   0.0095785 prot_O14975 [extracellular] + pmet_RE3335X [peroxisome] → 5-oxo-12(R)-hydroxy-eicosa-(8E,10E,14Z)-trienoyl-CoA [peroxisome] + AMP [peroxisome] + PPi [peroxisome]
   Genes: SLC27A2

68. Long-Chain-Fatty-Acid- Coenzyme A Ligase (No4)
   0.0095785 prot_P33121 [extracellular] + pmet_RE3335X [peroxisome] → 5-oxo-12(R)-hydroxy-eicosa-(8E,10E,14Z)-trienoyl-CoA [peroxisome] + AMP [peroxisome] + PPi [peroxisome]
   Genes: ACSL1

69. Long-Chain-Fatty-Acid- Coenzyme A Ligase (No5)
   0.0095785 prot_Q9ULC5 [extracellular] + pmet_RE3335X [peroxisome] → 5-oxo-12(R)-hydroxy-eicosa-(8E,10E,14Z)-trienoyl-CoA [peroxisome] + AMP [peroxisome] + PPi [peroxisome]
   Genes: ACSL5

70. Long-Chain-Fatty-Acid- Coenzyme A Ligase (arm)
   10,11-dihydro-12-epi-LTB4 + ATP + CoA → pmet_RE3446M  (mitochondria)
   Genes: ACSL4 or ACSL3 or ACSL1 or ACSL5

71. Long-Chain-Fatty-Acid- Coenzyme A Ligase (No1)
   0.0095785 prot_O60488 [extracellular] + pmet_RE3446M [mitochondria] → 10,11-dihydro-LTB4-CoA [mitochondria] + AMP [mitochondria] + PPi [mitochondria]
   Genes: ACSL4

72. Long-Chain-Fatty-Acid- Coenzyme A Ligase (reversible) (arm)
   10,11-dihydro-LTB4-CoA + AMP + PPi → pmet_RE3446M_REV  (mitochondria)
   Genes: ACSL4 or ACSL3 or ACSL1 or ACSL5

73. Long-Chain-Fatty-Acid- Coenzyme A Ligase (reversible) (No1)
   0.00023148 prot_O60488 [extracellular] + pmet_RE3446M_REV [mitochondria] → 10,11-dihydro-12-epi-LTB4 [mitochondria] + ATP [mitochondria] + CoA [mitochondria]
   Genes: ACSL4

74. Long-Chain-Fatty-Acid- Coenzyme A Ligase (reversible) (No2)
   0.00023148 prot_O95573 [extracellular] + pmet_RE3446M_REV [mitochondria] → 10,11-dihydro-12-epi-LTB4 [mitochondria] + ATP [mitochondria] + CoA [mitochondria]
   Genes: ACSL3

75. Long-Chain-Fatty-Acid- Coenzyme A Ligase (reversible) (No3)
   0.00023148 prot_P33121 [extracellular] + pmet_RE3446M_REV [mitochondria] → 10,11-dihydro-12-epi-LTB4 [mitochondria] + ATP [mitochondria] + CoA [mitochondria]
   Genes: ACSL1

76. Long-Chain-Fatty-Acid- Coenzyme A Ligase (reversible) (No4)
   0.00023148 prot_Q9ULC5 [extracellular] + pmet_RE3446M_REV [mitochondria] → 10,11-dihydro-12-epi-LTB4 [mitochondria] + ATP [mitochondria] + CoA [mitochondria]
   Genes: ACSL5

77. Long-Chain-Fatty-Acid- Coenzyme A Ligase (No2)
   0.0095785 prot_O95573 [extracellular] + pmet_RE3446M [mitochondria] → 10,11-dihydro-LTB4-CoA [mitochondria] + AMP [mitochondria] + PPi [mitochondria]
   Genes: ACSL3

78. Long-Chain-Fatty-Acid- Coenzyme A Ligase (No3)
   0.0095785 prot_P33121 [extracellular] + pmet_RE3446M [mitochondria] → 10,11-dihydro-LTB4-CoA [mitochondria] + AMP [mitochondria] + PPi [mitochondria]
   Genes: ACSL1

79. Long-Chain-Fatty-Acid- Coenzyme A Ligase (No4)
   0.0095785 prot_Q9ULC5 [extracellular] + pmet_RE3446M [mitochondria] → 10,11-dihydro-LTB4-CoA [mitochondria] + AMP [mitochondria] + PPi [mitochondria]
   Genes: ACSL5

80. Long-Chain-Fatty-Acid- Coenzyme A Ligase (arm)
   ATP + CoA + 10,11-dihydro-12-epi-LTB4 → pmet_RE3446R  (endoplasmic reticulum)
   Genes: ACSL4 or ACSL3 or SLC27A2 or ACSL1 or ACSL5

81. Long-Chain-Fatty-Acid- Coenzyme A Ligase (No1)
   0.0095785 prot_O60488 [extracellular] + pmet_RE3446R [endoplasmic reticulum] → 10,11-dihydro-LTB4-CoA [endoplasmic reticulum] + AMP [endoplasmic reticulum] + PPi [endoplasmic reticulum]
   Genes: ACSL4

82. Long-Chain-Fatty-Acid- Coenzyme A Ligase (reversible) (arm)
   10,11-dihydro-LTB4-CoA + AMP + PPi → pmet_RE3446R_REV  (endoplasmic reticulum)
   Genes: ACSL4 or ACSL3 or SLC27A2 or ACSL1 or ACSL5

83. Long-Chain-Fatty-Acid- Coenzyme A Ligase (reversible) (No1)
   0.00023148 prot_O60488 [extracellular] + pmet_RE3446R_REV [endoplasmic reticulum] → ATP [endoplasmic reticulum] + CoA [endoplasmic reticulum] + 10,11-dihydro-12-epi-LTB4 [endoplasmic reticulum]
   Genes: ACSL4

84. Long-Chain-Fatty-Acid- Coenzyme A Ligase (reversible) (No2)
   0.00023148 prot_O95573 [extracellular] + pmet_RE3446R_REV [endoplasmic reticulum] → ATP [endoplasmic reticulum] + CoA [endoplasmic reticulum] + 10,11-dihydro-12-epi-LTB4 [endoplasmic reticulum]
   Genes: ACSL3

85. Long-Chain-Fatty-Acid- Coenzyme A Ligase (reversible) (No3)
   0.00023148 prot_O14975 [extracellular] + pmet_RE3446R_REV [endoplasmic reticulum] → ATP [endoplasmic reticulum] + CoA [endoplasmic reticulum] + 10,11-dihydro-12-epi-LTB4 [endoplasmic reticulum]
   Genes: SLC27A2

86. Long-Chain-Fatty-Acid- Coenzyme A Ligase (reversible) (No4)
   0.00023148 prot_P33121 [extracellular] + pmet_RE3446R_REV [endoplasmic reticulum] → ATP [endoplasmic reticulum] + CoA [endoplasmic reticulum] + 10,11-dihydro-12-epi-LTB4 [endoplasmic reticulum]
   Genes: ACSL1

87. Long-Chain-Fatty-Acid- Coenzyme A Ligase (reversible) (No5)
   0.00023148 prot_Q9ULC5 [extracellular] + pmet_RE3446R_REV [endoplasmic reticulum] → ATP [endoplasmic reticulum] + CoA [endoplasmic reticulum] + 10,11-dihydro-12-epi-LTB4 [endoplasmic reticulum]
   Genes: ACSL5

88. Long-Chain-Fatty-Acid- Coenzyme A Ligase (No2)
   0.0095785 prot_O95573 [extracellular] + pmet_RE3446R [endoplasmic reticulum] → 10,11-dihydro-LTB4-CoA [endoplasmic reticulum] + AMP [endoplasmic reticulum] + PPi [endoplasmic reticulum]
   Genes: ACSL3

89. Long-Chain-Fatty-Acid- Coenzyme A Ligase (No3)
   0.0095785 prot_O14975 [extracellular] + pmet_RE3446R [endoplasmic reticulum] → 10,11-dihydro-LTB4-CoA [endoplasmic reticulum] + AMP [endoplasmic reticulum] + PPi [endoplasmic reticulum]
   Genes: SLC27A2

90. Long-Chain-Fatty-Acid- Coenzyme A Ligase (No4)
   0.0095785 prot_P33121 [extracellular] + pmet_RE3446R [endoplasmic reticulum] → 10,11-dihydro-LTB4-CoA [endoplasmic reticulum] + AMP [endoplasmic reticulum] + PPi [endoplasmic reticulum]
   Genes: ACSL1

91. Long-Chain-Fatty-Acid- Coenzyme A Ligase (No5)
   0.0095785 prot_Q9ULC5 [extracellular] + pmet_RE3446R [endoplasmic reticulum] → 10,11-dihydro-LTB4-CoA [endoplasmic reticulum] + AMP [endoplasmic reticulum] + PPi [endoplasmic reticulum]
   Genes: ACSL5

92. Long-Chain-Fatty-Acid- Coenzyme A Ligase (arm)
   10,11-dihydro-12-epi-LTB4 + ATP + CoA → pmet_RE3446X  (peroxisome)
   Genes: ACSL4 or ACSL3 or SLC27A2 or ACSL1 or ACSL5

93. Long-Chain-Fatty-Acid- Coenzyme A Ligase (No1)
   0.0095785 prot_O60488 [extracellular] + pmet_RE3446X [peroxisome] → 10,11-dihydro-LTB4-CoA [peroxisome] + AMP [peroxisome] + PPi [peroxisome]
   Genes: ACSL4

94. Long-Chain-Fatty-Acid- Coenzyme A Ligase (reversible) (arm)
   10,11-dihydro-LTB4-CoA + AMP + PPi → pmet_RE3446X_REV  (peroxisome)
   Genes: ACSL4 or ACSL3 or SLC27A2 or ACSL1 or ACSL5

95. Long-Chain-Fatty-Acid- Coenzyme A Ligase (reversible) (No1)
   0.00023148 prot_O60488 [extracellular] + pmet_RE3446X_REV [peroxisome] → 10,11-dihydro-12-epi-LTB4 [peroxisome] + ATP [peroxisome] + CoA [peroxisome]
   Genes: ACSL4

96. Long-Chain-Fatty-Acid- Coenzyme A Ligase (reversible) (No2)
   0.00023148 prot_O95573 [extracellular] + pmet_RE3446X_REV [peroxisome] → 10,11-dihydro-12-epi-LTB4 [peroxisome] + ATP [peroxisome] + CoA [peroxisome]
   Genes: ACSL3

97. Long-Chain-Fatty-Acid- Coenzyme A Ligase (reversible) (No3)
   0.00023148 prot_O14975 [extracellular] + pmet_RE3446X_REV [peroxisome] → 10,11-dihydro-12-epi-LTB4 [peroxisome] + ATP [peroxisome] + CoA [peroxisome]
   Genes: SLC27A2

98. Long-Chain-Fatty-Acid- Coenzyme A Ligase (reversible) (No4)
   0.00023148 prot_P33121 [extracellular] + pmet_RE3446X_REV [peroxisome] → 10,11-dihydro-12-epi-LTB4 [peroxisome] + ATP [peroxisome] + CoA [peroxisome]
   Genes: ACSL1

99. Long-Chain-Fatty-Acid- Coenzyme A Ligase (reversible) (No5)
   0.00023148 prot_Q9ULC5 [extracellular] + pmet_RE3446X_REV [peroxisome] → 10,11-dihydro-12-epi-LTB4 [peroxisome] + ATP [peroxisome] + CoA [peroxisome]
   Genes: ACSL5

100. Long-Chain-Fatty-Acid- Coenzyme A Ligase (No2)
   0.0095785 prot_O95573 [extracellular] + pmet_RE3446X [peroxisome] → 10,11-dihydro-LTB4-CoA [peroxisome] + AMP [peroxisome] + PPi [peroxisome]
   Genes: ACSL3

101. Long-Chain-Fatty-Acid- Coenzyme A Ligase (No3)
   0.0095785 prot_O14975 [extracellular] + pmet_RE3446X [peroxisome] → 10,11-dihydro-LTB4-CoA [peroxisome] + AMP [peroxisome] + PPi [peroxisome]
   Genes: SLC27A2

102. Long-Chain-Fatty-Acid- Coenzyme A Ligase (No4)
   0.0095785 prot_P33121 [extracellular] + pmet_RE3446X [peroxisome] → 10,11-dihydro-LTB4-CoA [peroxisome] + AMP [peroxisome] + PPi [peroxisome]
   Genes: ACSL1

103. Long-Chain-Fatty-Acid- Coenzyme A Ligase (No5)
   0.0095785 prot_Q9ULC5 [extracellular] + pmet_RE3446X [peroxisome] → 10,11-dihydro-LTB4-CoA [peroxisome] + AMP [peroxisome] + PPi [peroxisome]
   Genes: ACSL5

104. Formation of 15-Keto-Prostaglandin F2A (No1)
   NAD+ [cytosol] + prostaglandin F2alpha [cytosol] + 5.9102e-06 prot_P15428 [extracellular] → H+ [cytosol] + NADH [cytosol] + 15-Keto-Prostaglandin F2A [cytosol]
   Genes: HPGD

105. Formation of 15-Keto-Prostaglandin F2A (reversible) (No1)
   H+ [cytosol] + NADH [cytosol] + 15-Keto-Prostaglandin F2A [cytosol] + 5.5556e-06 prot_P15428 [extracellular] → NAD+ [cytosol] + prostaglandin F2alpha [cytosol]
   Genes: HPGD

Genes: DHRS4, CBR1, CBR3, GGT1, GGT7, PTGS1, PTGDS, PTGES3, PTGES2, PTGES, ACSL4, ACSL3, ACSL1, ACSL5, SLC27A2, ACAA1, ACOX3, ACOX1, HPGD

Subsystem: Eicosanoid metabolism